# Polycyclic aromatic hydrocarbon degradation - Limnohabitans sp. INBF002
KEGG pathway limi00624
Organism: Limnohabitans sp. INBF002 (Prokaryotes > Bacteria > Betaproteobacteria > Limnohabitans)
Projected from a reference pathway through KEGG orthologs, so not all of it need apply to this organism.
Only part of this genome's gene assignments is listed here.
Class: Metabolism > Xenobiotics biodegradation and metabolism

Reactions
3,4-Dihydroxybenzoate => 4-Carboxy-2-hydroxymuconate semialdehyde. 3,4-Dihydroxybenzoate + Oxygen <=> 4-Carboxy-2-hydroxymuconate semialdehyde (R01632, EC 1.13.11.8). Catalysed by protocatechuate 4,5-dioxygenase, alpha chain: LINBF2_10140; protocatechuate 4,5-dioxygenase, beta chain: pcaH_1 (LINBF2_10150), pcaH_2 (LINBF2_10500).
